iCTH725 (maranasgroup/iCTH669): Peptidoglycan Metabolism
Organism: an organism or community that the file does not name
4 reactions and 2 genes.
The model file names no subsystems; reactions are grouped by the subsystem or pathway that their identifiers have in BiGG, VMH, KEGG or MetaCyc, so a group may be only a fragment of its pathway.

1. UDP-N-acetylglucosamine-N-acetylmuramyl-(pentapeptide)pyrophosphoryl-undecaprenol N-acetylglucosamine transferase, EC 2.4.1.227
   MurAcoyl L Ala D gamma Glu L Lys D Ala D Ala diphospho undecaprenol c + UDP N acetylglucosamine c → Undecaprenyl diphospho N acetylmuramoyl N acetylglucosamine L alanyl gamma D glutamyl L lysyl D alanyl D alanine c + UDP_c  (cytosol)
   Genes: CLO1313_RS06310_CDS_1

2. Glutamine synthetase (uaaGgla), EC 6.3.5.-
   ATP_c + NH3_c + Undecaprenyl diphospho N acetylmuramoyl N acetylglucosamine L alanyl gamma D glutamyl L lysyl D alanyl D alanine c → ADP_c + H plus c + Phosphate_c + Undecaprenyl diphospho N acetylmuramoyl N acetylglucosamine L alanyl D isoglutaminyl L lysyl D alanyl D alanine c  (cytosol)

3. UDP-N-acetylmuramoyl-L-alanyl-D-glutamyl-L-lysine synthetase (gamma-glutamate), EC 6.3.2.7
   ATP_c + L Lysine c + UDP N acetylmuramoyl L alanyl D glutamate c → ADP_c + H plus c + Phosphate_c + UDP N acetylmuramoyl L alanyl gamma D glutamyl L lysine c  (cytosol)

4. UDP-N-acetylmuramoyl-L-alanyl-D-glutamyl-L-lysyl-D-alanyl-D-alanine synthetase (gamma-glutamate), EC 6.3.2.10
   ATP_c + Ala Ala c + UDP N acetylmuramoyl L alanyl gamma D glutamyl L lysine c → ADP_c + H plus c + Phosphate_c + UDPMurAcoyl L Ala D gamma Glu L Lys D Ala D Ala c  (cytosol)
   Genes: CLO1313_RS06295_CDS_1